AGORA2 Bacillus velezensis UCMB5036: Others
Organism: Bacillus velezensis UCMB5036
3 reactions and 2 genes.

1. Choline-TMA lyase (CHOLTMAL), EC 4.3.99.4
   Choline → Acetaldehyde + trimethylamine  (cytosol)

2. NG,NG-Dimethyl-L-arginine dimethylamidohydrolase (DMLARGAH), EC 3.5.3.18
   NG,NG-Dimethyl-L-arginine + H2O ⇌ L-citrulline + Dimethylamine  (cytosol)
   Genes: Bacillus_velezensis_UCMB5036__.RAST.CDS.1276

3. Peptide-methionine thioredoxin-disulfide S-oxidoreductase (TRDOXOX)
   H2O + Peptide-L-methionine + Oxidized thioredoxin ⇌ Peptide-L-methionine (R)-S-oxide + Reduced thioredoxin  (cytosol)
   Genes: Bacillus_velezensis_UCMB5036__.RAST.CDS.2017

Genes: Bacillus_velezensis_UCMB5036__.RAST.CDS.1276, Bacillus_velezensis_UCMB5036__.RAST.CDS.2017